Inositol phosphate metabolism in Mycobacterium fortuitum subsp. fortuitum DSM 46621
Subsystem of AGORA 1.03 Mycobacterium fortuitum subsp. fortuitum DSM 46621, a genome-scale metabolic model of Mycobacterium fortuitum subsp. fortuitum DSM 46621. It holds 4 reactions and 2 genes.

reaction | equation | compartment | EC | gene rule | PMID
MI1PI: Myo-inositol-1-phosphate isomerase | 1D-myo-inositol 1-phosphate(2-) ⇌ D-Glucose 6-phosphate | cytosol | - | g.25575.CDS.4927 | -
MI1PP: Myo-Inositol 1-Phosphatase | H2O + 1D-myo-inositol 1-phosphate(2-) → myo-inositol + phosphate | cytosol | 3.1.3.25 | g.25575.CDS.2599 | -
MI3PP: Myo-Inositol 3-Phosphatase | H2O + 1D-myo-inositol 3-phosphate(2-) → myo-inositol + phosphate | cytosol | 3.1.3.25 | g.25575.CDS.2599 | -
MI4PP: Myo-Inositol 4-Phosphatase | H2O + 1D-myo-inositol 4-phosphate(2-) → myo-inositol + phosphate | cytosol | 3.1.3.25 | g.25575.CDS.2599 | -

Genes: g.25575.CDS.4927, g.25575.CDS.2599